L-tyrosine biosynthesis III in an organism or community that the file does not name
Subsystem of GCF_000203855.3_ASM20385v3_genomic (zimmmermann-kogadeeva-group/GEMsembler), a genome-scale metabolic model of an organism or community that the file does not name. It holds 3 reactions and 5 genes.

- Chorismate => Prephenate in the cytosol. Chorismate pyruvatemutase (EC 5.4.99.5), no gene assigned.
- Oxaloacetate + Pretyrosine <=> L-Aspartate + Prephenate in the cytosol. L-arogenate:2-oxoglutarate aminotransferase (EC 2.6.1.57), encoded by NC_004567.2_310326_311492 or NC_004567.2_1578273_1579436 or NC_004567.2_2383578_2384723 or NC_004567.2_1165573_1164518.
- 2-Oxoglutarate + Pretyrosine <=> L-Glutamate + Prephenate in the cytosol. L-arogenate:2-oxoglutarate aminotransferase (EC 2.6.1.79), encoded by NC_004567.2_1578267_1579439.

Genes: NC_004567.2_310326_311492, NC_004567.2_1578273_1579436, NC_004567.2_2383578_2384723, NC_004567.2_1165573_1164518, NC_004567.2_1578267_1579439